Selenocompound metabolism in Blattabacterium sp. (Cryptocercus punctulatus) str. Cpu
Subsystem of Path2Models BMID000000141852, a genome-scale metabolic model of Blattabacterium sp. (Cryptocercus punctulatus) str. Cpu. It holds 5 reactions and 3 genes.
The model assigns no subsystems; reactions are grouped by the KEGG pathway of their KEGG reaction, so a group may be only a fragment of its pathway. Arrows are two-way because the pipeline did not curate directions.

reaction | equation | compartment | EC | gene rule | PMID
Hydrogen selenide:NADP+ oxidoreductase | 2 H(+) + 3 H2O + 3 NADP(+) + hydrogen selenide ⇌ 5 H(+) + selenous acid + 3 NADPH | intracellular | 1.8.1.2, 1.8.1.9 | BLBCPU_044 | -
Selenomethionine:tRNAMet ligase (AMP-forming) | diphosphate(3-) + AMP + Sem-tRNA(Met) ⇌ L-selenomethionine + ATP + tRNA(Met) | intracellular | 6.1.1.10 | BLBCPU_310 | -
L-selenocysteine selenide-lyase (L-alanine-forming) | H(+) + L-alanine zwitterion + an oxidized electron acceptor + hydrogen selenide ⇌ AH2 + L-selenocysteine zwitterion | intracellular | 4.4.1.16 | BLBCPU_025 | -
Se-methyl-L-selenocysteine methaneselenol-lyase (deaminating; pyruvate-forming) | H2O + Se-methyl-L-selenocysteine zwitterion ⇌ NH4(+) + pyruvate + methylselenol | intracellular | 4.4.1.16 | BLBCPU_025 | -
methaneselenol:NADP+ oxidoreductase | 2 H2O + 2 NADP(+) + methylselenol ⇌ 2 H(+) + Methylselenic acid + 2 NADPH | intracellular | 1.8.1.9 | BLBCPU_044 | -

Genes: BLBCPU_044, BLBCPU_310, BLBCPU_025